Cardiolipin Biosynthesis CL(i-12:0/i-15:0/a-21:0/a-13:0)[rac] (PW536638)

Organism: Mus musculus
Category: Metabolic
Propagated by homology from PW412631

Description:
Cardiolipin (CL) is an important component of the inner mitochondrial membrane where it constitutes about 20% of the total lipid composition. It is essential for the optimal function of numerous enzymes that are involved in mitochondrial energy metabolism (Wikipedia). Cardiolipin biosynthesis occurs mainly in the mitochondria, but there also exists an alternative synthesis route for CDP-diacylglycerol that takes place in the endoplasmic reticulum. This second route may supplement this pathway. All membrane-localized enzymes are coloured dark green in the image. First, dihydroxyacetone phosphate (or glycerone phosphate) from glycolysis is used by the cytosolic enzyme glycerol-3-phosphate dehydrogenase [NAD(+)] to synthesize sn-glycerol 3-phosphate. Second, the mitochondrial outer membrane enzyme glycerol-3-phosphate acyltransferase esterifies an acyl-group to the sn-1 position of sn-glycerol 3-phosphate to form 1-acyl-sn-glycerol 3-phosphate (lysophosphatidic acid or LPA). Third, the enzyme 1-acyl-sn-glycerol-3-phosphate acyltransferase converts LPA into phosphatidic acid (PA or 1,2-diacyl-sn-glycerol 3-phosphate) by esterifying an acyl-group to the sn-2 position of the glycerol backbone. PA is then transferred to the inner mitochondrial membrane to continue cardiolipin synthesis. Fourth, magnesium-dependent phosphatidate cytidylyltransferase catalyzes the conversion of PA into CDP-diacylglycerol. Fifth, CDP-diacylglycerol--glycerol-3-phosphate 3-phosphatidyltransferase synthesizes phosphatidylglycerophosphate (PGP). Sixth, phosphatidylglycerophosphatase and protein-tyrosine phosphatase dephosphorylates PGP to form phosphatidylglycerol (PG). Last, cardiolipin synthase catalyzes the synthesis of cardiolipin by transferring a phosphatidyl group from a second CDP-diacylglycerol to PG. It requires a divalent metal cation cofactor.

Reactions among these elements:
1. Dihydroxyacetone phosphate + NADH => Glycerol 3-phosphate + NAD; catalysed by Glycerol-3-phosphate dehydrogenase [NAD(+)], cytoplasmic (Gpd1)
2. Isododecanoyl-CoA + Glycerol 3-phosphate => Coenzyme A + LysoPA(i-12:0/0:0); catalysed by Glycerol-3-phosphate acyltransferase
3. LysoPA(i-12:0/0:0) + Isopentadecanoyl-CoA => PA(i-12:0/i-15:0) + Coenzyme A; catalysed by 1-Acyl-sn-glycerol-3-phosphate acyltransferase epsilon
4. Cytidine triphosphate + PA(i-12:0/i-15:0) => Pyrophosphate + CDP-DG(i-12:0/i-15:0); catalysed by Phosphatidate cytidylyltransferase 2
5. CDP-DG(i-12:0/i-15:0) + Glycerol 3-phosphate => PGP(i-12:0/i-15:0) + Cytidine monophosphate; catalysed by CDP-diacylglycerol--glycerol-3-phosphate 3-phosphatidyltransferase, mitochondrial

Proteins:
Glycerol-3-phosphate dehydrogenase [NAD(+)], cytoplasmic (Gpd1, P13707); Glycerol-3-phosphate dehydrogenase [NAD(+)], cytoplasmic (Gpd1, Q5DTS5); 1-Acyl-sn-glycerol-3-phosphate acyltransferase epsilon (Agpat5, Q9D1E8); 1-acyl-sn-glycerol-3-phosphate acyltransferase epsilon (Agpat5, Q8CGN6); Phosphatidate cytidylyltransferase 2 (Cds2, Q99L43); Phosphatidate cytidylyltransferase 2 (Cds2, Q6NSU1); CDP-diacylglycerol--glycerol-3-phosphate 3-phosphatidyltransferase, mitochondrial (Pgs1, Q8BHF7); CDP-diacylglycerol--glycerol-3-phosphate 3-phosphatidyltransferase, mitochondrial (Pgs1, Q8R4R7); Phosphatidylglycerophosphatase and protein-tyrosine phosphatase 1 (Ptpmt1, Q66GT5); Phosphatidylglycerophosphatase and protein-tyrosine phosphatase 1 (Ptpmt1, Q9D622); Glycerol-3-phosphate acyltransferase; Cardiolipin synthase

Genes in the diagram:
Gpam, Crls1

Metabolites:
CDP-DG(a-21:0/a-13:0); CDP-DG(i-12:0/i-15:0); Coenzyme A; Cytidine monophosphate; Cytidine triphosphate; Dihydroxyacetone phosphate; Glycerol 3-phosphate; Hydrogen Ion; Isododecanoyl-CoA; Isopentadecanoyl-CoA; LysoPA(i-12:0/0:0); NAD; NADH; PA(i-12:0/i-15:0); PG(16:0/16:0); PGP(i-12:0/i-15:0); Phosphate; Pyrophosphate; Water